One subsystem of filtered-Reactions.tbl (DriesClose/Validation-PaRMMoSaHN), a genome-scale metabolic model of an organism or community that the file does not name: 20 reactions and 26 genes.

1. L-Tyrosine:tRNA(Tyr) ligase (AMP-forming), EC 6.1.1.1
   ATP + L-Tyrosine + tRNA(Tyr) ⇌ PPi + H+ + AMP + L-Tyrosyl-tRNA(Tyr)  (cytosol)
   Genes: EGBHEG_03260 or EGBHEG_08080
   KEGG R02918; MetaNetX MNXR105001

2. L-Alanine:tRNA(Ala) ligase (AMP-forming), EC 6.1.1.7
   ATP + L-Alanine + tRNA(Ala) ⇌ PPi + H+ + AMP + L-Alanyl-tRNA  (cytosol)
   Genes: EGBHEG_19185
   KEGG R03038; MetaNetX MNXR107903

3. L-Arginine:tRNA(Arg) ligase (AMP-forming), EC 6.1.1.19
   ATP + L-Arginine + tRNA(Arg) ⇌ PPi + H+ + AMP + L-Arginyl-tRNA  (cytosol)
   Genes: EGBHEG_18585
   KEGG R03646; MetaNetX MNXR95950

4. L-Asparagine:tRNA(Asn) ligase (AMP-forming), EC 6.1.1.22
   ATP + L-Asparagine + tRNA(Asn) ⇌ PPi + H+ + AMP + Asn-tRNA(Asn)  (cytosol)
   Genes: EGBHEG_01870 or EGBHEG_22770
   KEGG R03648; MetaNetX MNXR96064

5. L-Cysteine:tRNA(Cys) ligase (AMP-forming), EC 6.1.1.16
   ATP + L-Cysteine + tRNA(Cys) ⇌ PPi + H+ + AMP + L-Cysteinyl-tRNA(Cys)  (cytosol)
   Genes: EGBHEG_24375
   KEGG R03650; MetaNetX MNXR97018

6. L-Glutamine:tRNA(Gln) ligase (AMP-forming), EC 6.1.1.18
   ATP + L-Glutamine + tRNA(Gln) ⇌ PPi + H+ + AMP + Gln-tRNA(Gln)  (cytosol)
   Genes: EGBHEG_20655
   KEGG R03652; MetaNetX MNXR100257

7. Glycine:tRNA(Gly) ligase (AMP-forming), EC 6.1.1.14
   ATP + Glycine + tRNA(Gly) → PPi + H+ + AMP + Glycyl-tRNA(Gly)  (cytosol)
   Genes: EGBHEG_22555
   KEGG R03654; MetaNetX MNXR100365

8. L-Histidine:tRNA(His) ligase (AMP-forming), EC 6.1.1.21
   ATP + L-Histidine + tRNA(His) ⇌ PPi + H+ + AMP + L-Histidyl-tRNA(His)  (cytosol)
   Genes: EGBHEG_16275 or EGBHEG_21620
   KEGG R03655; MetaNetX MNXR100643

9. L-Isoleucine:tRNA(Ile) ligase (AMP-forming), EC 6.1.1.5
   ATP + L-Isoleucine + tRNA(Ile) → PPi + H+ + AMP + L-Isoleucyl-tRNA(Ile)  (cytosol)
   Genes: EGBHEG_00135 or EGBHEG_22925
   KEGG R03656; MetaNetX MNXR100820

10. L-Leucine:tRNA(Leu) ligase (AMP-forming), EC 6.1.1.4
   ATP + L-Leucine + tRNA(Leu) ⇌ PPi + H+ + AMP + L-Leucyl-tRNA  (cytosol)
   Genes: EGBHEG_08245
   KEGG R03657; MetaNetX MNXR101053

11. L-Methionine:tRNAMet ligase (AMP-forming), EC 6.1.1.10
   ATP + L-Methionine + tRNA(Met) ⇌ PPi + H+ + AMP + L-Methionyl-tRNA  (cytosol)
   Genes: EGBHEG_22880
   KEGG R03659; MetaNetX MNXR101488

12. L-Phenylalanine:tRNA(Ala) ligase (AMP-forming), EC 6.1.1.20
   ATP + L-Phenylalanine + tRNA(Phe) ⇌ PPi + H+ + AMP + L-Phenylalanyl-tRNA(Phe)  (cytosol)
   Genes: EGBHEG_21770 and EGBHEG_21775
   KEGG R03660; MetaNetX MNXR102634

13. L-Proline:tRNA(Pro) ligase (AMP-forming), EC 6.1.1.15
   ATP + L-Proline + tRNA(Pro) ⇌ PPi + 2 H+ + AMP + L-Prolyl-tRNA(Pro)  (cytosol)
   Genes: EGBHEG_24380
   KEGG R03661; MetaNetX MNXR103208

14. L-Serine:tRNA(Ser) ligase (AMP-forming), EC 6.1.1.11
   ATP + L-Serine + tRNA(Ser) ⇌ PPi + 2 H+ + AMP + L-Seryl-tRNA(Ser)  (cytosol)
   Genes: EGBHEG_20665
   KEGG R03662; MetaNetX MNXR104350

15. L-Threonine:tRNA(Thr) ligase (AMP-forming), EC 6.1.1.3
   ATP + L-Threonine + tRNA(Thr) ⇌ PPi + 2 H+ + AMP + L-Threonyl-tRNA(Thr)  (cytosol)
   Genes: EGBHEG_15685 or EGBHEG_23695
   KEGG R03663; MetaNetX MNXR104848

16. L-Tryptophan -tRNA(Trp) ligase (AMP-forming), EC 6.1.1.2
   ATP + L-Tryptophan + tRNA(Trp) → PPi + H+ + AMP + L-Tryptophanyl-tRNA(Trp)  (cytosol)
   Genes: EGBHEG_17115
   KEGG R03664; MetaNetX MNXR104948

17. L-Valine:tRNAVal ligase (AMP-forming), EC 6.1.1.9
   ATP + L-Valine + tRNA(Val) ⇌ PPi + H+ + AMP + L-Valyl-tRNA(Val)  (cytosol)
   Genes: EGBHEG_00135 or EGBHEG_22925
   KEGG R03665; MetaNetX MNXR105186

18. L-Aspartate:tRNA(Asp) ligase (AMP-forming), EC 6.1.1.23
   ATP + L-Aspartate + tRNA(Asp) ⇌ PPi + H+ + AMP + L-Aspartyl-tRNA(Asp)  (cytosol)
   Genes: EGBHEG_01870 or EGBHEG_21625
   KEGG R05577; MetaNetX MNXR96101

19. L-Glutamate:tRNA(Glu) ligase (AMP-forming), EC 6.1.1.17
   ATP + L-Glutamate + tRNA-Glu → PPi + H+ + AMP + L-Glutamyl-tRNA-Glu  (cytosol)
   Genes: EGBHEG_20645
   KEGG R05578; MetaNetX MNXR100295

20. Lysyl-tRNA synthetase, EC 6.1.1.6
   ATP + L-Lysine + tRNA(Lys) ⇌ PPi + H+ + AMP + L-Lysine-tRNA (Lys)  (cytosol)
   Genes: EGBHEG_13965 or EGBHEG_22575
   KEGG R03658; MetaNetX MNXR101264

Subsystem: tRNA charging